Starch and sucrose metabolism in Streptococcus sp. HSISS1
Subsystem of 1316410.3 (emmamglass/PATHGENN), a genome-scale metabolic model of Streptococcus sp. HSISS1. It holds 15 reactions and 24 genes.
The model file names no subsystems; reactions are grouped by the subsystem or pathway that their identifiers have in BiGG, VMH, KEGG or MetaCyc, so a group may be only a fragment of its pathway.
Gene identifiers with a prefix, such as ssah:HSISS4_00929, appear to be sequence matches in KEGG and can belong to other species.

1. 1,4-alpha-D-Glucan:orthophosphate alpha-D-glucosyltransferase (rxn31426_c), EC 2.4.1.1
   Glucose-1-phosphate + Amylose <=> Starch + Phosphate  (cytosol)
   Genes: ssah:HSISS4_00929 or ssah:HSISS4_00928 or ssr:SALIVB_1045 or axl:AXY_17360 or ssah:HSISS4_01339 or ssah:HSISS4_01334 or pfu:PF1108

2. beta-D-Glucose 1-phosphate 1,6-phosphomutase (rxn01967_c), EC 5.4.2.6
   beta-D-Glucose 1-phosphate <=> beta-D-Glucose 6-phosphate  (cytosol)
   Genes: ste:STER_0426

3. R06212 (rxn15604_c), EC 2.7.1.69
   Sucrose + Protein N-pros-phosphohistidine <=> 6-Phosphosucrose + Protein histidine  (cytosol)
   Genes: eha:Ethha_0827 or cpat:CLPA_c29830 or ssah:HSISS4_01641

4. Beta-Fructofuranosidase (rxn30018_c), EC 3.2.1.26
   H2O + 6-Phosphosucrose <=> D-glucose-6-phosphate + D-Fructose  (cytosol)
   Genes: ssah:HSISS4_01642

5. rxn11965 (rxn11965_c), EC 2.7.1.69
   TRHL + Protein N-pros-phosphohistidine <=> Trehalose 6-phosphate + Protein histidine  (cytosol)
   Genes: abae:CL176_06725 or ssah:HSISS4_01786

6. Alpha,Alpha-Trehalose-6-Phosphate Phosphoglucohydrolase (rxn15073_c), EC 3.2.1.122
   H2O + Trehalose 6-phosphate <=> ALPHA-D-GLUCOSE + 6-O-phosphonato-alpha-D-glucopyranose  (cytosol)
   Genes: ssah:HSISS4_01785

7. Isomaltose 6-alpha-D-glucanohydrolase (rxn15233_c), EC 3.2.1.10
   Brachiose + H2O <=> beta-D-Glucose + ALPHA-D-GLUCOSE  (cytosol)
   Genes: cbe:Cbei_0735

8. Cellobiose Glucohydrolase (rxn33580_c), EC 3.2.1.21
   CELB + H2O <=> 2 beta-D-Glucose  (cytosol)
   Genes: noa:BKM31_32915 or now:GBF35_11770

9. R06088 (rxn28256_c), EC 3.2.1.20, 3.2.1.26, 3.2.1.48
   H2O + Sucrose <=> ALPHA-D-GLUCOSE + FRUCTOSE  (cytosol)
   Genes: ssah:HSISS4_01642

10. Hexokinase (rxn38344_c), EC 2.7.1.1, 2.7.1.4
   FRUCTOSE + ATP <=> ADP + H+ + 6-O-phosphonato-beta-D-fructofuranose  (cytosol)
   Genes: ssah:HSISS4_01640

11. Protein-N(pai)-phosphohistidine:sugar N(pai)-phosphotransferase (rxn15449_c), EC 2.7.1.69
   Maltose + Protein N-pros-phosphohistidine <=> maltose-6-phosphate + Protein histidine  (cytosol)
   Genes: abae:CL176_06725 or ssah:HSISS4_00142

12. Adenosine Diphosphate Glucose Pyrophosphorylase (rxn19776_c), EC 2.7.7.27
   ATP + Glucose-1-phosphate => ADPglucose + PPi  (cytosol)
   Genes: ssah:HSISS4_01336 or ssah:HSISS4_01337

13. UDP glucuronic epimerase (rxn38824_c), EC 5.1.3.6
   UDPglucuronate <=> UDPgalacturonate  (cytosol)
   Genes: deo:CAY53_10930

14. Udp-Glucuronate Decarboxylase (rxn32978_c), EC 4.1.1.35
   H+ + UDPglucuronate => UDP-xylose + CO2  (cytosol)
   Genes: pof:GS400_17160

15. D-Glucoside glucohydrolase (rxn06403_c), EC 3.2.1.21
   D-Glucoside + H2O <=> ROH + D-Glucose  (cytosol)
   Genes: noa:BKM31_32915 or now:GBF35_11770

Genes: ssah:HSISS4_00929, ssah:HSISS4_00928, ssr:SALIVB_1045, axl:AXY_17360, ssah:HSISS4_01339, ssah:HSISS4_01334, pfu:PF1108, ste:STER_0426, eha:Ethha_0827, cpat:CLPA_c29830, ssah:HSISS4_01641, ssah:HSISS4_01640, cbe:Cbei_0735, abae:CL176_06725, ssah:HSISS4_01786, ssah:HSISS4_00142, ssah:HSISS4_01336, ssah:HSISS4_01337, deo:CAY53_10930, pof:GS400_17160, ssah:HSISS4_01642, ssah:HSISS4_01785, noa:BKM31_32915, now:GBF35_11770